Metabolic pathways - Natrinema halophilum (part 6 of 6)
KEGG pathway haly01100
Organism: Natrinema halophilum (Prokaryotes > Archaea > Methanobacteriota > Natrinema)
Projected from a reference pathway through KEGG orthologs, so not all of it need apply to this organism.

Further reactions
Cellodextrin <=> Cellobiose (R11308, EC 3.2.1.4). Catalysed by endoglucanase: HYG82_15665, HYG82_15680.
beta-D-Glucoside <=> D-Glucose. beta-D-Glucoside + H2O <=> D-Glucose + ROH (R03527, EC 3.2.1.21). Catalysed by beta-glucosidase: HYG82_03915, HYG82_15735.
D-Glucuronolactone <=> D-Glucarate. D-Glucuronolactone + NAD+ + 2 H2O <=> D-Glucarate + NADH + H+ (R02957, EC 1.2.1.3). Catalysed by aldehyde dehydrogenase (NAD+): HYG82_00685, HYG82_03270, HYG82_06650, HYG82_15425, HYG82_21540.
L-Arabinose <=> L-Arabinono-1,4-lactone. L-Arabinose + NAD+ <=> L-Arabinono-1,4-lactone + NADH + H+ (R01757, EC 1.1.1.376). Catalysed by L-arabinose 1-dehydrogenase [NAD(P)+]: HYG82_05205.
L-Arabinose <=> L-Arabinono-1,4-lactone. L-Arabinose + NADP+ <=> L-Arabinono-1,4-lactone + NADPH + H+ (R10787, EC 1.1.1.376). Catalysed by L-arabinose 1-dehydrogenase [NAD(P)+]: HYG82_05205.
Adenosyl cobyrinate hexaamide <=> Adenosyl cobinamide. Adenosyl cobyrinate hexaamide + (R)-1-Aminopropan-2-ol <=> Adenosyl cobinamide + H2O (R05226, EC 3.5.1.90). Catalysed by adenosylcobinamide hydrolase: HYG82_06025.
Indole-3-acetaldehyde <=> Indole-3-acetate. Indole-3-acetaldehyde + NAD+ + H2O <=> Indole-3-acetate + NADH + H+ (R02678, EC 1.2.1.3). Catalysed by aldehyde dehydrogenase (NAD+): HYG82_00685, HYG82_03270, HYG82_06650, HYG82_15425, HYG82_21540.
(Indol-3-yl)acetamide <=> Indole-3-acetate. (Indol-3-yl)acetamide + H2O <=> Indole-3-acetate + Ammonia (R03096, EC 3.5.1.4). Catalysed by amidase: HYG82_05275, HYG82_20190.
3-Hydroxyanthranilate <=> Cinnavalininate. 2 3-Hydroxyanthranilate + 4 Oxygen <=> Cinnavalininate + 2 Superoxide + 2 Hydrogen peroxide + 2 H+ (R02670, EC 1.11.1.21). Catalysed by catalase-peroxidase: katG.
Nicotinate D-ribonucleotide <=> Nicotinate. Nicotinate D-ribonucleotide + Diphosphate + ADP + Orthophosphate <=> Nicotinate + 5-Phospho-alpha-D-ribose 1-diphosphate + ATP + H2O + H+ (R01724, EC 6.3.4.21). Catalysed by nicotinate phosphoribosyltransferase: HYG82_17985.
Nicotinate D-ribonucleotide <=> Nicotinate D-ribonucleoside. Nicotinate D-ribonucleotide + H2O <=> Nicotinate D-ribonucleoside + Orthophosphate (R03346, EC 3.1.3.5). Catalysed by 5'/3'-nucleotidase: surE.
NAD+ <=> NADP+. ATP + NAD+ <=> ADP + NADP+ (R00104, EC 2.7.1.23). Catalysed by NAD+ kinase: HYG82_15870, HYG82_18725.
NAD+ <=> Nicotinamide. NAD+ + Histone N6-acetyl-L-lysine + H2O <=> Nicotinamide + Histone-L-lysine + O-Acetyl-ADP-ribose + H+ (R10633, EC 2.3.1.286). Catalysed by NAD-dependent protein deacetylase/lipoamidase: HYG82_09050.
NAD+ <=> Nicotinamide. NAD+ + Protein N6-acetyl-L-lysine + H2O <=> Nicotinamide + Protein lysine + O-Acetyl-ADP-ribose + H+ (R10634, EC 2.3.1.286). Catalysed by NAD-dependent protein deacetylase/lipoamidase: HYG82_09050.
NAD+ <=> NADP+. NADPH + NAD+ + H+ <=> NADP+ + NADH + H+ (R13176, EC 7.1.1.1). Catalysed by proton-translocating NAD(P)+ transhydrogenase subunit alpha: HYG82_23015, HYG82_23020; proton-translocating NAD(P)+ transhydrogenase subunit beta: HYG82_23025.
dGDP <=> dGTP. dGTP + Pyruvate <=> dGDP + Phosphoenolpyruvate (R01858, EC 2.7.1.40). Catalysed by pyruvate kinase: pyk.
dCDP <=> dCMP. ATP + dCMP <=> ADP + dCDP (R01665, EC 2.7.4.25). Catalysed by CMP/dCMP kinase: HYG82_02500, HYG82_07460.
L-Alanine <=> Pyruvate. L-Alanine + NAD+ + H2O <=> Pyruvate + Ammonia + NADH + H+ (R00396, EC 1.4.1.1). Catalysed by alanine dehydrogenase: HYG82_12480, HYG82_18505.
2,3-Dihydroxytoluene <=> 2-Hydroxy-6-keto-2,4-heptadienoate. 2,3-Dihydroxytoluene + Oxygen <=> 2-Hydroxy-6-keto-2,4-heptadienoate (R04089, EC 1.13.11.2). Catalysed by catechol 2,3-dioxygenase: HYG82_22165.
Formate <=> CO2. Formate + Coenzyme F420 <=> CO2 + Reduced coenzyme F420 (R10797, EC 1.17.98.3). Catalysed by formate dehydrogenase (coenzyme F420) alpha subunit: fdhF.
4-Guanidinobutanamide <=> 4-Guanidinobutanoate. 4-Guanidinobutanamide + H2O <=> 4-Guanidinobutanoate + Ammonia (R03180, EC 3.5.1.4). Catalysed by amidase: HYG82_05275, HYG82_20190.
Indole <=> L-Tryptophan. L-Serine + Indole <=> L-Tryptophan + H2O (R00674, EC 4.2.1.20). Catalysed by tryptophan synthase alpha chain: trpA; tryptophan synthase beta chain: trpB.
D-Glucono-1,5-lactone <=> D-Glucose. D-Glucose + Quinone <=> D-Glucono-1,5-lactone + Hydroquinone (R00305, EC 1.1.5.9). Catalysed by glucose dehydrogenase: HYG82_09765.
O-Phospho-L-serine <=> L-Cysteine. O-Phospho-L-serine + Hydrogen sulfide <=> L-Cysteine + Orthophosphate (R07274, EC 2.5.1.47). Catalysed by cysteine synthase: HYG82_01180.
Thymidine <=> dTMP. dTMP + H2O <=> Thymidine + Orthophosphate (R01569, EC 3.1.3.5, 3.1.3.-). Catalysed by 5'/3'-nucleotidase: surE; pyrimidine 5'-nucleotidase: HYG82_19450.
7,8-Diaminononanoate <=> 8-Amino-7-(carboxyamino)nonanoate. 7,8-Diaminononanoate + CO2 <=> 8-Amino-7-(carboxyamino)nonanoate (R12933, EC 6.3.3.3). Catalysed by dethiobiotin synthetase: bioD.
3-Oxopimeloyl-CoA <=> Glutaryl-CoA. 3-Oxopimeloyl-CoA + CoA <=> Glutaryl-CoA + Acetyl-CoA (R05586, EC 2.3.1.16). Catalysed by acetyl-CoA acyltransferase: HYG82_00515, HYG82_15405, HYG82_15555, HYG82_15630, HYG82_23090.
Biotin <=> Biotinyl-5'-AMP. ATP + Biotin <=> Diphosphate + Biotinyl-5'-AMP (R01074, EC 6.3.4.15). Catalysed by BirA family transcriptional regulator, biotin operon repressor / biotin---[acetyl-CoA-carboxylase] ligase: HYG82_08980.
Biotinyl-5'-AMP <=> Holo-[carboxylase]. Biotinyl-5'-AMP + Apo-[carboxylase] <=> AMP + Holo-[carboxylase] (R05145, EC 6.3.4.15). Catalysed by BirA family transcriptional regulator, biotin operon repressor / biotin---[acetyl-CoA-carboxylase] ligase: HYG82_08980.
HCO3- <=> CO2. HCO3- + H+ <=> CO2 + H2O (R10092, EC 4.2.1.1). Catalysed by carbonic anhydrase: HYG82_07220.
Starch <=> alpha-D-Glucose. Starch + H2O <=> D-Glucose + Starch (R01790, EC 3.2.1.3). Catalysed by glucoamylase: HYG82_04560; glucan 1,4-alpha-glucosidase: HYG82_05385.
Starch <=> Dextrin. Starch <=> Dextrin + Maltose (R02112, EC 3.2.1.1, 3.2.1.133). Catalysed by alpha-amylase: HYG82_05350; cyclomaltodextrinase / maltogenic alpha-amylase / neopullulanase: HYG82_04595.
Cyclomaltodextrin <=> Maltodextrin. Cyclomaltodextrin + H2O <=> Maltodextrin (R03122, EC 3.2.1.54). Catalysed by cyclomaltodextrinase / maltogenic alpha-amylase / neopullulanase: HYG82_04595.
Maltodextrin <=> Maltose. Maltodextrin + H2O <=> Maltose (R11262, EC 3.2.1.1, 3.2.1.133). Catalysed by alpha-amylase: HYG82_05350; cyclomaltodextrinase / maltogenic alpha-amylase / neopullulanase: HYG82_04595.
S-Adenosyl-L-homocysteine <=> S-Inosyl-L-homocysteine. S-Adenosyl-L-homocysteine + H2O <=> S-Inosyl-L-homocysteine + Ammonia (R00193, EC 3.5.4.28). Catalysed by 5-methylthioadenosine/S-adenosylhomocysteine deaminase: HYG82_14095, HYG82_22890.
4a-Hydroxytetrahydrobiopterin <=> Dihydrobiopterin. 4a-Hydroxytetrahydrobiopterin <=> Dihydrobiopterin + H2O (R04734, EC 4.2.1.96). Catalysed by 4a-hydroxytetrahydrobiopterin dehydratase: HYG82_10205.
Tetrahydrobiopterin <=> 7,8-Dihydrobiopterin. Tetrahydrobiopterin + NADP+ <=> 7,8-Dihydrobiopterin + NADPH + H+ (R11765, EC 1.5.1.3). Catalysed by dihydrofolate reductase: HYG82_01240.
Naringenin <=> Naringenin 7-O-beta-D-glucoside. Naringenin 7-O-beta-D-glucoside + H2O <=> Naringenin + beta-D-Glucose (R13081, EC 3.2.1.21). Catalysed by beta-glucosidase: HYG82_03915, HYG82_15735.
L-2,4-Diaminobutanoate <=> 1,3-Diaminopropane. L-2,4-Diaminobutanoate <=> 1,3-Diaminopropane + CO2 (R07650, EC 4.1.1.86). Catalysed by L-2,4-diaminobutyrate decarboxylase: HYG82_14440.
(S)-4-Hydroxymandelonitrile <=> Dhurrin. Dhurrin + H2O <=> (S)-4-Hydroxymandelonitrile + beta-D-Glucose (R10035, EC 3.2.1.21). Catalysed by beta-glucosidase: HYG82_03915, HYG82_15735.
Reduced FMN <=> Dimethylbenzimidazole. Reduced FMN + Oxygen <=> Dimethylbenzimidazole + D-Erythrose 4-phosphate + H2O (R09083, EC 1.13.11.79). Catalysed by 5,6-dimethylbenzimidazole synthase: bluB (HYG82_04000).
Formaldehyde <=> Formate. Formaldehyde + NAD+ + H2O <=> Formate + NADH + H+ (R00604, EC 1.2.1.46). Catalysed by glutathione-independent formaldehyde dehydrogenase: HYG82_06215.
Molybdoenzyme molybdenum cofactor <=> Guanylyl molybdenum cofactor. Molybdoenzyme molybdenum cofactor + GTP <=> Guanylyl molybdenum cofactor + Diphosphate (R11581, EC 2.7.7.77). Catalysed by molybdenum cofactor guanylyltransferase: HYG82_00580, HYG82_12920.
Propanoate <=> Propanoyl-CoA. ATP + Propanoate + CoA <=> ADP + Orthophosphate + Propanoyl-CoA (R00920, EC 6.2.1.13). Catalysed by acetate---CoA ligase (ADP-forming): HYG82_00855.
Propanoate <=> Propanoyl-CoA. ATP + Propanoate + CoA <=> AMP + Diphosphate + Propanoyl-CoA (R00925, EC 6.2.1.1). Catalysed by acetyl-CoA synthetase: HYG82_10875, HYG82_15585, HYG82_16700, acs.
myo-Inositol 4-phosphate <=> myo-Inositol. myo-Inositol 4-phosphate + H2O <=> myo-Inositol + Orthophosphate (R01186, EC 3.1.3.25). Catalysed by myo-inositol-1(or 4)-monophosphatase: HYG82_04285.
4-Aminobutyraldehyde <=> 4-Aminobutanoate. 4-Aminobutyraldehyde + NADP+ + H2O <=> 4-Aminobutanoate + NADPH + H+ (R01986, EC 1.2.1.3). Catalysed by aldehyde dehydrogenase (NAD+): HYG82_00685, HYG82_03270, HYG82_06650, HYG82_15425, HYG82_21540.
4-Aminobutyraldehyde <=> 4-Aminobutanoate. 4-Aminobutyraldehyde + NAD+ + H2O <=> 4-Aminobutanoate + NADH + H+ (R02549, EC 1.2.1.3). Catalysed by aldehyde dehydrogenase (NAD+): HYG82_00685, HYG82_03270, HYG82_06650, HYG82_15425, HYG82_21540.
3,4-Dihydroxymandelaldehyde <=> 3,4-Dihydroxyphenylethyleneglycol. 3,4-Dihydroxyphenylethyleneglycol + NAD+ <=> 3,4-Dihydroxymandelaldehyde + NADH + H+ (R04880, EC 1.1.1.1). Catalysed by alcohol dehydrogenase, propanol-preferring: HYG82_04120, HYG82_12745.
Creatinine <=> Creatine. Creatinine + H2O <=> Creatine (R01884, EC 3.5.2.10). Catalysed by creatinine amidohydrolase: HYG82_17470, HYG82_18220, HYG82_22715.
N-Methylhydantoin <=> N-Carbamoylsarcosine. ATP + N-Methylhydantoin + 2 H2O <=> ADP + Orthophosphate + N-Carbamoylsarcosine (R03187, EC 3.5.2.14). Catalysed by N-methylhydantoinase A: HYG82_12040; N-methylhydantoinase B: HYG82_12035.
sn-Glycerol 3-phosphate <=> Glycerol. ATP + Glycerol <=> ADP + sn-Glycerol 3-phosphate (R00847, EC 2.7.1.30). Catalysed by glycerol kinase: glpK (HYG82_08390).
sn-Glycerol 3-phosphate <=> Glycerone phosphate. sn-Glycerol 3-phosphate + FAD <=> Glycerone phosphate + FADH2 (R00848, EC 1.1.5.3). Catalysed by glycerol-3-phosphate dehydrogenase: HYG82_06985; glycerol-3-phosphate dehydrogenase subunit B: glpB (HYG82_08400).
1,2-Diacyl-3-alpha-D-glucosyl-sn-glycerol <=> alpha-Kojibiosyldiacylglycerol. UDP-glucose + 1,2-Diacyl-3-alpha-D-glucosyl-sn-glycerol <=> UDP + alpha-Kojibiosyldiacylglycerol (R05164, EC 2.4.1.208). Catalysed by 1,2-diacylglycerol-3-alpha-glucose alpha-1,2-glucosyltransferase: HYG82_02380.
4-Deoxy-L-threo-hex-4-enopyranuronate <=> 5-Dehydro-4-deoxy-D-glucuronate (R13196, EC 4.2.99.25). Catalysed by unsaturated pyranuronate lyase: HYG82_10175, HYG82_17850.
Cardiolipin <=> Phosphatidylglycerol. 2 Phosphatidylglycerol <=> Cardiolipin + Glycerol (R07390, EC 2.7.8.-). Catalysed by cardiolipin synthase A/B: HYG82_00145.
D-Glucose 6-phosphate <=> D-Glucose. ATP + D-Glucose <=> ADP + D-Glucose 6-phosphate (R00299, EC 2.7.1.2). Catalysed by glucokinase: HYG82_09200.
D-Glucose 6-phosphate <=> D-Fructose 6-phosphate (R00771, EC 5.3.1.9). Catalysed by glucose-6-phosphate isomerase: HYG82_16080.
D-Glucose 6-phosphate <=> 1D-myo-Inositol 3-phosphate (R07324, EC 5.5.1.4). Catalysed by myo-inositol-1-phosphate synthase: HYG82_03595.
4-Hydroxy-2-oxoglutarate <=> Glyoxylate. 4-Hydroxy-2-oxoglutarate <=> Pyruvate + Glyoxylate (R00470, EC 4.1.3.42). Catalysed by 2-dehydro-3-deoxyphosphogluconate aldolase / (4S)-4-hydroxy-2-oxoglutarate aldolase: HYG82_04550.
L-Asparagine <=> L-Aspartate. L-Asparagine + H2O <=> L-Aspartate + Ammonia (R00485, EC 3.5.1.1). Catalysed by L-asparaginase: HYG82_14175.
L-Asparagine <=> L-Aspartate. ATP + L-Aspartate + L-Glutamine + H2O <=> AMP + Diphosphate + L-Asparagine + L-Glutamate (R00578, EC 6.3.5.4). Catalysed by asparagine synthase (glutamine-hydrolysing): HYG82_01660, HYG82_06795, asnB (HYG82_16040).
ITP <=> IDP. ITP + H2O <=> IDP + Orthophosphate (R00719, EC 3.6.1.73). Catalysed by inosine/xanthosine triphosphatase: yjjX (HYG82_19495).
ITP <=> IMP. ITP + H2O <=> IMP + Diphosphate (R00720, EC 3.6.1.66). Catalysed by XTP/dITP diphosphohydrolase: HYG82_09375.
ITP <=> IDP. ATP + IDP <=> ADP + ITP (R00722, EC 2.7.4.6). Catalysed by nucleoside-diphosphate kinase: ndk.
Ethanol <=> Acetaldehyde. Ethanol + NAD+ <=> Acetaldehyde + NADH + H+ (R00754, EC 1.1.1.1). Catalysed by alcohol dehydrogenase, propanol-preferring: HYG82_04120, HYG82_12745.
ADP-ribose <=> D-Ribose 5-phosphate. ADP-ribose + H2O <=> AMP + D-Ribose 5-phosphate (R01054, EC 3.6.1.13, 3.6.1.-). Catalysed by ADP-ribose diphosphatase: HYG82_11975, HYG82_16515.
O-Acetyl-L-homoserine <=> L-Homocysteine. O-Acetyl-L-homoserine + Hydrogen sulfide <=> L-Homocysteine + Acetate (R01287, EC 2.5.1.49). Catalysed by O-acetylhomoserine (thiol)-lyase: HYG82_13920, HYG82_16845.
Cob(I)alamin <=> Cobamide coenzyme. ATP + Cob(I)alamin <=> Triphosphate + Cobamide coenzyme (R01492, EC 2.5.1.17). Catalysed by cob(I)alamin adenosyltransferase: HYG82_03260; cob(I)alamin adenosyltransferase: HYG82_06970.
Deoxycytidine <=> dCMP. dCMP + H2O <=> Deoxycytidine + Orthophosphate (R01664, EC 3.1.3.5, 3.1.3.-). Catalysed by 5'/3'-nucleotidase: surE; pyrimidine 5'-nucleotidase: HYG82_19450.
Pyridoxal <=> Pyridoxine. Pyridoxine + NADP+ <=> Pyridoxal + NADPH + H+ (R01708, EC 1.1.1.65). Catalysed by pyridoxine 4-dehydrogenase: HYG82_18540.
(R)-S-Lactoylglutathione <=> (R)-Lactate. (R)-S-Lactoylglutathione + H2O <=> Glutathione + (R)-Lactate (R01736, EC 3.1.2.6). Catalysed by hydroxyacylglutathione hydrolase: HYG82_04710, HYG82_07425.
O-Acetyl-L-homoserine <=> L-Homoserine. Acetyl-CoA + L-Homoserine <=> CoA + O-Acetyl-L-homoserine (R01776, EC 2.3.1.31). Catalysed by homoserine O-acetyltransferase/O-succinyltransferase: metX.
O-Acetyl-L-homoserine <=> L-Homocysteine. O-Acetyl-L-homoserine + Thiosulfate + Thioredoxin + H+ <=> L-Homocysteine + Sulfite + Thioredoxin disulfide + Acetate (R02026). Catalysed by O-acetylhomoserine (thiol)-lyase: HYG82_13920, HYG82_16845.
Imidazole-4-acetaldehyde <=> Imidazole-4-acetate. Imidazole-4-acetaldehyde + NAD+ + H2O <=> Imidazole-4-acetate + NADH + H+ (R04065, EC 1.2.1.3). Catalysed by aldehyde dehydrogenase (NAD+): HYG82_00685, HYG82_03270, HYG82_06650, HYG82_15425, HYG82_21540.
Nicotinamide-beta-riboside <=> Nicotinamide D-ribonucleotide. Nicotinamide D-ribonucleotide + H2O <=> Nicotinamide-beta-riboside + Orthophosphate (R02323, EC 3.1.3.5). Catalysed by 5'/3'-nucleotidase: surE.
Nicotinamide D-ribonucleotide <=> NAD+. ATP + Nicotinamide D-ribonucleotide <=> Diphosphate + NAD+ (R00137, EC 2.7.7.1). Catalysed by nicotinamide-nucleotide adenylyltransferase: HYG82_16320.
Nicotinamide D-ribonucleotide <=> Nicotinate D-ribonucleotide. Nicotinamide D-ribonucleotide + H2O <=> Nicotinate D-ribonucleotide + Ammonia (R02322, EC 3.5.1.42). Catalysed by nicotinamide-nucleotide amidase: HYG82_05115.
2-Dehydro-3-deoxy-L-rhamnonate <=> (S)-Lactaldehyde. 2-Dehydro-3-deoxy-L-rhamnonate <=> (S)-Lactaldehyde + Pyruvate (R02261, EC 4.1.2.53). Catalysed by 2-dehydro-3-deoxy-L-rhamnonate aldolase: HYG82_19310.
Deoxycytidine <=> Deoxyuridine. Deoxycytidine + H2O <=> Deoxyuridine + Ammonia (R02485, EC 3.5.4.5). Catalysed by cytidine deaminase: cdd.
Deoxyuridine <=> dUMP. dUMP + H2O <=> Deoxyuridine + Orthophosphate (R02102, EC 3.1.3.5, 3.1.3.-). Catalysed by 5'/3'-nucleotidase: surE; pyrimidine 5'-nucleotidase: HYG82_19450.
Deoxyuridine <=> Uracil. Deoxyuridine + Orthophosphate <=> Uracil + 2-Deoxy-D-ribose 1-phosphate (R02484, EC 2.4.2.3). Catalysed by uridine phosphorylase: HYG82_07090.
(R)-S-Lactoylglutathione <=> Methylglyoxal. (R)-S-Lactoylglutathione <=> Glutathione + Methylglyoxal (R02530, EC 4.4.1.5). Catalysed by lactoylglutathione lyase: HYG82_05880, HYG82_09585.
beta-D-Fructose 6-phosphate <=> alpha-D-Glucose 6-phosphate. alpha-D-Glucose 6-phosphate <=> beta-D-Fructose 6-phosphate (R02740, EC 5.3.1.9). Catalysed by glucose-6-phosphate isomerase: HYG82_16080.
2-Deoxy-D-ribose 1-phosphate <=> 2-Deoxy-D-ribose 5-phosphate (R02749, EC 5.4.2.7). Catalysed by phosphopentomutase: HYG82_07105.
2-Deoxy-D-ribose 5-phosphate <=> D-Glyceraldehyde 3-phosphate. 2-Deoxy-D-ribose 5-phosphate <=> D-Glyceraldehyde 3-phosphate + Acetaldehyde (R01066, EC 4.1.2.4). Catalysed by deoxyribose-phosphate aldolase: deoC (HYG82_19615).
3-Oxoacyl-[acyl-carrier protein] <=> (3R)-3-Hydroxyacyl-[acyl-carrier protein]. (3R)-3-Hydroxyacyl-[acyl-carrier protein] + NADP+ <=> 3-Oxoacyl-[acyl-carrier protein] + NADPH + H+ (R02767, EC 1.1.1.100). Catalysed by 3-oxoacyl-[acyl-carrier protein] reductase: HYG82_07135, HYG82_09185, HYG82_11705.
XTP <=> Xanthosine 5'-phosphate. XTP + H2O <=> Xanthosine 5'-phosphate + Diphosphate (R02720, EC 3.6.1.66). Catalysed by XTP/dITP diphosphohydrolase: HYG82_09375.
4-Trimethylammoniobutanal <=> 4-Trimethylammoniobutanoate. 4-Trimethylammoniobutanal + NAD+ + H2O <=> 4-Trimethylammoniobutanoate + NADH + H+ (R03283, EC 1.2.1.3). Catalysed by aldehyde dehydrogenase (NAD+): HYG82_00685, HYG82_03270, HYG82_06650, HYG82_15425, HYG82_21540.
3'-AMP <=> Adenosine. 3'-AMP + H2O <=> Adenosine + Orthophosphate (R01562, EC 3.1.3.6). Catalysed by 5'/3'-nucleotidase: surE.
3'-UMP <=> Uridine. 3'-UMP + H2O <=> Uridine + Orthophosphate (R01877, EC 3.1.3.6). Catalysed by 5'/3'-nucleotidase: surE.
Carbamate <=> Carbamoyl phosphate. ATP + Carbamate <=> ADP + Carbamoyl phosphate (R01395, EC 6.3.5.5). Catalysed by carbamoyl-phosphate synthase large subunit: carB; carbamoyl-phosphate synthase small subunit: carA.
L-Selenocysteine <=> L-Alanine + Hydrogen selenide. L-Selenocysteine + Reduced acceptor <=> Hydrogen selenide + L-Alanine + Acceptor (R03599, EC 4.4.1.16). Catalysed by cysteine desulfurase / selenocysteine lyase: HYG82_10050, HYG82_14490.
Glutaminyl-tRNA <=> L-Glutamyl-tRNA(Gln). Glutaminyl-tRNA + L-Glutamate + Orthophosphate + ADP <=> L-Glutamyl-tRNA(Gln) + L-Glutamine + ATP + H2O (R03905, EC 6.3.5.7). Catalysed by aspartyl-tRNA(Asn)/glutamyl-tRNA(Gln) amidotransferase subunit A: gatA (HYG82_01770); aspartyl-tRNA(Asn)/glutamyl-tRNA(Gln) amidotransferase subunit B: gatB (HYG82_16625); aspartyl-tRNA(Asn)/glutamyl-tRNA(Gln) amidotransferase subunit C: gatC (HYG82_01765); glutamyl-tRNA(Gln) amidotransferase subunit E: gatE (HYG82_02090); glutamyl-tRNA(Gln) amidotransferase subunit D: gatD (HYG82_19555).
3'-CMP <=> Cytidine. 3'-CMP + H2O <=> Cytidine + Orthophosphate (R02370, EC 3.1.3.6). Catalysed by 5'/3'-nucleotidase: surE.
2-Methylbut-2-enoyl-CoA <=> (S)-2-Methylbutanoyl-CoA. (S)-2-Methylbutanoyl-CoA + Acceptor <=> 2-Methylbut-2-enoyl-CoA + Reduced acceptor (R03172, EC 1.3.8.1, 1.3.8.7). Catalysed by butyryl-CoA dehydrogenase: HYG82_15795; acyl-CoA dehydrogenase: HYG82_15475, HYG82_15550, HYG82_15565.
5-Hydroxyindoleacetaldehyde <=> 5-Hydroxyindoleacetate. 5-Hydroxyindoleacetaldehyde + NAD+ + H2O <=> 5-Hydroxyindoleacetate + H+ + NADH (R04903, EC 1.2.1.3). Catalysed by aldehyde dehydrogenase (NAD+): HYG82_00685, HYG82_03270, HYG82_06650, HYG82_15425, HYG82_21540.
Selenohomocysteine <=> L-Selenomethionine. Selenohomocysteine + 5-Methyltetrahydropteroyltri-L-glutamate <=> L-Selenomethionine + Tetrahydropteroyltri-L-glutamate (R09365, EC 2.1.1.14). Catalysed by 5-methyltetrahydropteroyltriglutamate--homocysteine methyltransferase: HYG82_04320, HYG82_04325.
L-Selenomethionine <=> Selenomethionyl-tRNA(Met). ATP + L-Selenomethionine + tRNA(Met) <=> AMP + Diphosphate + Selenomethionyl-tRNA(Met) (R04773, EC 6.1.1.10). Catalysed by methionyl-tRNA synthetase: metG (HYG82_19540).
Guanosine 3'-phosphate <=> Guanosine. Guanosine 3'-phosphate + H2O <=> Guanosine + Orthophosphate (R02148, EC 3.1.3.6). Catalysed by 5'/3'-nucleotidase: surE.
Ethanol <=> Acetaldehyde. Ethanol + 2 Ferricytochrome c <=> 2 Ferrocytochrome c + Acetaldehyde + 2 H+ (R05198, EC 1.1.2.8). Catalysed by alcohol dehydrogenase (cytochrome c): HYG82_03535.
trans-3-Chloroacrylic acid <=> trans-3-Chloroallyl aldehyde. trans-3-Chloroallyl aldehyde + H2O <=> trans-3-Chloroacrylic acid + 2 H+ (R05237, EC 1.2.1.3). Catalysed by aldehyde dehydrogenase (NAD+): HYG82_00685, HYG82_03270, HYG82_06650, HYG82_15425, HYG82_21540.
trans-3-Chloroallyl aldehyde <=> trans-3-Chloro-2-propene-1-ol. trans-3-Chloro-2-propene-1-ol + NAD+ <=> trans-3-Chloroallyl aldehyde + NADH + H+ (R05233, EC 1.1.1.1). Catalysed by alcohol dehydrogenase, propanol-preferring: HYG82_04120, HYG82_12745.
trans-3-Chloro-2-propene-1-ol <=> trans-1,3-Dichloropropene. trans-1,3-Dichloropropene + H2O <=> trans-3-Chloro-2-propene-1-ol + Hydrochloric acid (R05367, EC 3.8.1.5). Catalysed by haloalkane dehalogenase: HYG82_03430.
cis-3-Chloroacrylic acid <=> cis-3-Chloroallyl aldehyde. cis-3-Chloroallyl aldehyde + H2O <=> cis-3-Chloroacrylic acid + 2 H+ (R05238, EC 1.2.1.3). Catalysed by aldehyde dehydrogenase (NAD+): HYG82_00685, HYG82_03270, HYG82_06650, HYG82_15425, HYG82_21540.
cis-3-Chloroallyl aldehyde <=> cis-3-Chloro-2-propene-1-ol. cis-3-Chloro-2-propene-1-ol + NAD+ <=> cis-3-Chloroallyl aldehyde + NADH + H+ (R05234, EC 1.1.1.1). Catalysed by alcohol dehydrogenase, propanol-preferring: HYG82_04120, HYG82_12745.
cis-3-Chloro-2-propene-1-ol <=> cis-1,3-Dichloropropene. cis-1,3-Dichloropropene + H2O <=> cis-3-Chloro-2-propene-1-ol + Hydrochloric acid (R05368, EC 3.8.1.5). Catalysed by haloalkane dehalogenase: HYG82_03430.
Chloroacetic acid <=> Chloroacetaldehyde. Chloroacetaldehyde + NAD+ + H2O <=> Chloroacetic acid + NADH + H+ (R05286, EC 1.2.1.3). Catalysed by aldehyde dehydrogenase (NAD+): HYG82_00685, HYG82_03270, HYG82_06650, HYG82_15425, HYG82_21540.
Chloroacetaldehyde <=> 2-Chloroethanol. 2-Chloroethanol + 2 Ferricytochrome c <=> Chloroacetaldehyde + 2 Ferrocytochrome c + 2 H+ (R05285, EC 1.1.2.8). Catalysed by alcohol dehydrogenase (cytochrome c): HYG82_03535.
2-Chloroethanol <=> 1,2-Dichloroethane. 1,2-Dichloroethane + H2O <=> 2-Chloroethanol + Hydrochloric acid (R05284, EC 3.8.1.5). Catalysed by haloalkane dehalogenase: HYG82_03430.
Chloroacetic acid <=> Glycolate. Chloroacetic acid + H2O <=> Glycolate + Hydrochloric acid (R05287, EC 3.8.1.2). Catalysed by 2-haloacid dehalogenase: HYG82_07910.
4-Chlorocatechol <=> 5-Chloro-2-hydroxymuconic semialdehyde. 4-Chlorocatechol + Oxygen <=> 5-Chloro-2-hydroxymuconic semialdehyde (R05406, EC 1.13.11.2). Catalysed by catechol 2,3-dioxygenase: HYG82_22165.
Cobalt-precorrin 3 <=> Cobalt-precorrin 4. Cobalt-precorrin 3 + S-Adenosyl-L-methionine <=> Cobalt-precorrin 4 + S-Adenosyl-L-homocysteine (R05809, EC 2.1.1.131). Catalysed by precorrin-3B C17-methyltransferase / cobalt-factor III methyltransferase: HYG82_01055, cobJ.
(R)-Lipoate <=> Lipoyl-AMP. ATP + (R)-Lipoate <=> Diphosphate + Lipoyl-AMP (R07770, EC 6.3.1.20). Catalysed by lipoate---protein ligase: HYG82_09990.
Linamarin <=> Acetone cyanohydrin. Linamarin + H2O <=> Acetone cyanohydrin + beta-D-Glucose (R10040, EC 3.2.1.21). Catalysed by beta-glucosidase: HYG82_03915, HYG82_15735.
Propan-2-ol <=> Acetone. Propan-2-ol + NAD+ <=> Acetone + NADH + H+ (R10703, EC 1.1.1.-). Catalysed by NAD+-dependent secondary alcohol dehydrogenase Adh1: HYG82_13155.
(S)-2-Aminobutanoate <=> 2-Oxobutanoate. (S)-2-Aminobutanoate + 2-Oxoglutarate <=> 2-Oxobutanoate + L-Glutamate (R10991, EC 2.6.1.42). Catalysed by branched-chain amino acid aminotransferase: HYG82_08280, HYG82_17075.
(R)-Lipoate <=> Enzyme N6-(lipoyl)lysine. ATP + (R)-Lipoate + [Lipoyl-carrier protein]-L-lysine <=> Protein N6-(lipoyl)lysine + AMP + Diphosphate (R11143, EC 6.3.1.20). Catalysed by lipoate---protein ligase: HYG82_09990.
(R)-Lipoate <=> Lipoylprotein. ATP + (R)-Lipoate + Glycine cleavage system H <=> Lipoylprotein + AMP + Diphosphate (R12433, EC 6.3.1.20). Catalysed by lipoate---protein ligase: HYG82_09990.
Dihydrolipoate <=> Dihydrolipoyl-AMP. ATP + Dihydrolipoate <=> Dihydrolipoyl-AMP + Diphosphate (R12434). Catalysed by lipoate---protein ligase: HYG82_09990.
Daidzin <=> Daidzein. Daidzin + H2O <=> Daidzein + beta-D-Glucose (R13051, EC 3.2.1.21). Catalysed by beta-glucosidase: HYG82_03915, HYG82_15735.
1,3,4,6-Tetrachloro-1,4-cyclohexadiene + H2O <=> 2,4,5-Trichloro-2,5-cyclohexadiene-1-ol + Hydrochloric acid (R05369, EC 3.8.1.5). Catalysed by haloalkane dehalogenase: HYG82_03430.
2,4,5-Trichloro-2,5-cyclohexadiene-1-ol + H2O <=> 2,5-Dichloro-2,5-cyclohexadiene-1,4-diol + Hydrochloric acid (R05370, EC 3.8.1.5). Catalysed by haloalkane dehalogenase: HYG82_03430.

Other genes on the map
ahaH (HYG82_11810): ATP synthase archaeal subunit H [K02107]
HYG82_11840: ATP synthase subunit [K02117; EC 7.1.2.2, 7.2.2.1]
HYG82_11845: ATP synthase subunit [K02118]
HYG82_11830: V-type ATP synthase subunit [K02119]
HYG82_11865: V-type ATP synthase subunit [K02120]
HYG82_11825: V-type ATP synthase subunit E [K02121]
HYG82_11835: V-type ATP synthase subunit F [K02122]
HYG82_11815: V-type ATP synthase subunit I [K02123]
HYG82_11820: hypothetical protein [K02124]
HYG82_01735: cbb3-type cytochrome c oxidase subunit I [K02274; EC 7.1.1.9]
HYG82_02305: cbb3-type cytochrome c oxidase subunit I [K02274; EC 7.1.1.9]
HYG82_16675: cbb3-type cytochrome c oxidase subunit I [K02274; EC 7.1.1.9]
HYG82_20125: b(o/a)3-type cytochrome-c oxidase subunit 1 [K02274; EC 7.1.1.9]
HYG82_01730: cytochrome [K02275; EC 7.1.1.9]
coxB (HYG82_02300): cytochrome c oxidase subunit II [K02275; EC 7.1.1.9]
coxB (HYG82_08225): cytochrome c oxidase subunit II [K02275; EC 7.1.1.9]
HYG82_20120: cytochrome c oxidase subunit II [K02275; EC 7.1.1.9]
HYG82_02325: cytochrome c oxidase subunit 3 [K02276; EC 7.1.1.9]
HYG82_08205: cytochrome [K02277; EC 7.1.1.9]
HYG82_05195: 2Fe-2S iron-sulfur cluster-binding protein [K02639]
HYG82_07770: 2Fe-2S iron-sulfur cluster-binding protein [K02639]
HYG82_12510: 2Fe-2S iron-sulfur cluster-binding protein [K02639]
HYG82_12520: 2Fe-2S iron-sulfur cluster-binding protein [K02639]
HYG82_03705: NAD(P)/FAD-dependent oxidoreductase [K03885; EC 1.6.5.9]
HYG82_08220: cbb3-type cytochrome c oxidase subunit I [K15408; EC 7.1.1.9]
HYG82_11055: cbb3-type cytochrome c oxidase subunit I [K15408; EC 7.1.1.9]
HYG82_03950: glucose 1-dehydrogenase [K22969; EC 1.1.1.47]
HYG82_17880: Gfo/Idh/MocA family oxidoreductase [K28892; EC 1.1.1.376]

Modules complete in this genome
Valine/isoleucine biosynthesis, pyruvate => valine / 2-oxobutanoate => isoleucine (M00019)
Cysteine biosynthesis, serine => cysteine (M00021)
Tryptophan biosynthesis, chorismate => tryptophan (M00023)
C10-C20 isoprenoid biosynthesis, bacteria (M00364)
C10-C20 isoprenoid biosynthesis, archaea (M00365)
Histidine biosynthesis, PRPP => histidine (M00026)
De novo purine biosynthesis, PRPP + glutamine => IMP (M00048)
Adenine ribonucleotide biosynthesis, IMP => ADP,ATP (M00049)
Pyrimidine ribonucleotide biosynthesis, UMP => UDP/UTP,CDP/CTP (M00052)
Deoxyribonucleotide biosynthesis, ADP/GDP/CDP/UDP => dATP/dGTP/dCTP/dUTP (M00053)
beta-Oxidation, acyl-CoA synthesis (M00086)
Succinate dehydrogenase, prokaryotes (M00149)
Citrate cycle, first carbon oxidation, oxaloacetate => 2-oxoglutarate (M00010)
Citrate cycle, second carbon oxidation, 2-oxoglutarate => oxaloacetate (M00011)
Glycolysis, core module involving three-carbon compounds (M00002)
Gluconeogenesis, oxaloacetate => fructose-6P (M00003)
PRPP biosynthesis, ribose-5P => PRPP (M00005)
Citrate cycle (TCA cycle, Krebs cycle) (M00009)
Proline biosynthesis, glutamate => proline (M00015)
Threonine biosynthesis, aspartate => homoserine => threonine (M00018)
F420 biosynthesis, archaea (M00378)
Propanoyl-CoA metabolism, propanoyl-CoA => succinyl-CoA (M00741)
Ornithine biosynthesis, mediated by LysW, glutamate => ornithine (M00763)
Isoleucine biosynthesis, pyruvate => 2-oxobutanoate (M00535)
Cytochrome c oxidase, prokaryotes (M00155)
Glycine cleavage system (M00621)
Assimilatory nitrate reduction, nitrate => ammonia (M00531)
Isoleucine biosynthesis, threonine => 2-oxobutanoate => isoleucine (M00570)
V/A-type ATPase, prokaryotes (M00159)
Leucine biosynthesis, 2-oxoisovalerate => 2-oxoisocaproate (M00432)
CAM (Crassulacean acid metabolism), dark (M00168)
Pyruvate oxidation, pyruvate => acetyl-CoA (M00307)
Semi-phosphorylative Entner-Doudoroff pathway, gluconate => glycerate-3P (M00308)
Phosphatidylcholine (PC) biosynthesis, PE => PC (M00091)
C5 isoprenoid biosynthesis, mevalonate pathway, archaea (M00849)
Arginine biosynthesis, ornithine => arginine (M00844)
Heme biosynthesis, archaea, siroheme => heme (M00847)
Molybdenum cofactor biosynthesis, GTP => molybdenum cofactor (M00880)
Pyrimidine deoxyribonucleotide biosynthesis, UDP => dTTP (M00938)
Coenzyme A biosynthesis, archaea, 2-oxoisovalerate => 4-phosphopantoate => CoA (M00914)
Pentose bisphosphate pathway (nucleoside degradation), archaea, nucleoside/NMP => 3-PGA/glycerone phosphate (M00968)
UDP-GlcNAc biosynthesis, prokaryotes, Fru-6P => UDP-GlcNAc (M00909)
Pyridoxal phosphate biosynthesis, R5P + glyceraldehyde-3P + glutamine => pyridoxal-P (M00916)
Biotin biosynthesis, BioU pathway, pimeloyl-ACP/CoA => biotin (M00950)
Thiamine biosynthesis, archaea, AIR (+ NAD+) => TMP/TPP (M00896)
Thiamine salvage pathway, HMP/HET => TMP (M00899)
Bacterioruberin biosynthesis, archaea, lycopene => bacterioruberin (M01041)
